A KEGG organism pathway
Organism: Stenotrophomonas aracearum (Prokaryotes > Bacteria > other Gammaproteobacteria > Stenotrophomonas)
Derived from the reference map by orthology, which does not show that the pathway is active here.
Only part of this genome's gene assignments is listed here. (part 2 of 5)

[Reaction sequence 10 (genes listed for only part of it)]
Step 1: Oxaloacetate + Propanoyl-CoA <=> 2-Methylcitrate. 2-Methylcitrate + CoA <=> Propanoyl-CoA + Oxaloacetate + H2O (R00931, EC 2.3.3.5). Catalysed by 2-methylcitrate synthase: prpC (PDM28_14175).
Step 2: 2-Methylcitrate <=> 2-Methyl-trans-aconitate. 2-Methylcitrate <=> 2-Methyl-trans-aconitate + H2O (R11263, EC 4.2.1.117). Catalysed by 2-methylcitrate dehydratase (2-methyl-trans-aconitate forming): acnD (PDM28_14170).
Step 3: 2-Methyl-trans-aconitate <=> (Z)-But-2-ene-1,2,3-tricarboxylate (R11264, EC 5.3.3.-). Catalysed by 2-methylaconitate isomerase: prpF (PDM28_14165).
Step 4: (Z)-But-2-ene-1,2,3-tricarboxylate <=> (2S,3R)-3-Hydroxybutane-1,2,3-tricarboxylate. (2S,3R)-3-Hydroxybutane-1,2,3-tricarboxylate <=> (Z)-But-2-ene-1,2,3-tricarboxylate + H2O (R04425, EC 4.2.1.99). Catalysed by aconitate hydratase 2 / 2-methylisocitrate dehydratase: acnB (PDM28_08530); aconitate hydratase A / 2-methylisocitrate dehydratase: acnA (PDM28_08515).
Step 5: (2S,3R)-3-Hydroxybutane-1,2,3-tricarboxylate <=> Succinate. (2S,3R)-3-Hydroxybutane-1,2,3-tricarboxylate <=> Pyruvate + Succinate (R00409, EC 4.1.3.30). Catalysed by isocitrate/methylisocitrate lyase: aceA (PDM28_01320); methylisocitrate lyase: prpB (PDM28_14180).
Step 6: Succinate <=> Fumarate. Quinone + Succinate <=> Hydroquinone + Fumarate (R02164, EC 1.3.5.1). Catalysed by succinate dehydrogenase flavoprotein subunit: sdhA (PDM28_07535); succinate dehydrogenase iron-sulfur subunit: PDM28_07540; succinate dehydrogenase cytochrome b subunit: sdhC (PDM28_07525); succinate dehydrogenase membrane anchor subunit: sdhD (PDM28_07530).
Step 7: Fumarate <=> (S)-Malate. Reaction R01082.
Step 8: (S)-Malate <=> Oxaloacetate. (S)-Malate + Quinone <=> Oxaloacetate + Hydroquinone (R00361, EC 1.1.5.4). Catalysed by malate dehydrogenase (quinone): mqo (PDM28_05645).

[Reaction sequence 11 (genes listed for only part of it)]
Step 1: Phosphoenolpyruvate + D-Erythrose 4-phosphate <=> 2-Dehydro-3-deoxy-D-arabino-heptonate 7-phosphate. Phosphoenolpyruvate + D-Erythrose 4-phosphate + H2O <=> 2-Dehydro-3-deoxy-D-arabino-heptonate 7-phosphate + Orthophosphate (R01826, EC 2.5.1.54). Catalysed by 3-deoxy-7-phosphoheptulonate synthase: PDM28_04125.
Step 2: 2-Dehydro-3-deoxy-D-arabino-heptonate 7-phosphate <=> 3-Dehydroquinate. 2-Dehydro-3-deoxy-D-arabino-heptonate 7-phosphate <=> 3-Dehydroquinate + Orthophosphate (R03083, EC 4.2.3.4). Catalysed by 3-dehydroquinate synthase: aroB (PDM28_14215).
Step 3: 3-Dehydroquinate <=> 3-Dehydroshikimate. 3-Dehydroquinate <=> 3-Dehydroshikimate + H2O (R03084, EC 4.2.1.10). Catalysed by 3-dehydroquinate dehydratase II: aroQ (PDM28_17160).
Step 4: 3-Dehydroshikimate <=> Shikimate. Shikimate + NADP+ <=> 3-Dehydroshikimate + NADPH + H+ (R02413, EC 1.1.1.25). Catalysed by shikimate dehydrogenase: aroE (PDM28_18205).
Step 5: Shikimate <=> Shikimate 3-phosphate. Reaction R02412.
Step 6: Shikimate 3-phosphate <=> 5-O-(1-Carboxyvinyl)-3-phosphoshikimate. Phosphoenolpyruvate + Shikimate 3-phosphate <=> Orthophosphate + 5-O-(1-Carboxyvinyl)-3-phosphoshikimate (R03460, EC 2.5.1.19). Catalysed by 3-phosphoshikimate 1-carboxyvinyltransferase: aroA (PDM28_11665).
Step 7: 5-O-(1-Carboxyvinyl)-3-phosphoshikimate <=> Chorismate. 5-O-(1-Carboxyvinyl)-3-phosphoshikimate <=> Chorismate + Orthophosphate (R01714, EC 4.2.3.5). Catalysed by chorismate synthase: aroC (PDM28_13260).

[Reaction sequence 12 (genes listed for only part of it)]
Step 1: L-Leucine <=> 4-Methyl-2-oxopentanoate. L-Leucine + 2-Oxoglutarate <=> 4-Methyl-2-oxopentanoate + L-Glutamate (R01090, EC 2.6.1.42). Catalysed by branched-chain amino acid aminotransferase: PDM28_03795.
Step 2: 4-Methyl-2-oxopentanoate + Enzyme N6-(lipoyl)lysine => [Dihydrolipoyllysine-residue (2-methylpropanoyl)transferase] S-(3-methylbutanoyl)dihydrolipoyllysine. 4-Methyl-2-oxopentanoate + Thiamin diphosphate <=> 3-Methyl-1-hydroxybutyl-ThPP + CO2 (R07601, EC 1.2.4.4). Catalysed by 2-oxoisovalerate dehydrogenase E1 component subunit alpha: pdhA (PDM28_17660). Then: 3-Methyl-1-hydroxybutyl-ThPP + Enzyme N6-(lipoyl)lysine <=> [Dihydrolipoyllysine-residue (2-methylpropanoyl)transferase] S-(3-methylbutanoyl)dihydrolipoyllysine + Thiamin diphosphate (R07602, EC 1.2.4.4). Catalysed by 2-oxoisovalerate dehydrogenase E1 component subunit alpha: pdhA.
Step 3: [Dihydrolipoyllysine-residue (2-methylpropanoyl)transferase] S-(3-methylbutanoyl)dihydrolipoyllysine <=> 3-Methylbutanoyl-CoA + Enzyme N6-(dihydrolipoyl)lysine. Reaction R04097.
Step 4: Enzyme N6-(dihydrolipoyl)lysine <=> Enzyme N6-(lipoyl)lysine. Enzyme N6-(dihydrolipoyl)lysine + NAD+ <=> Enzyme N6-(lipoyl)lysine + NADH + H+ (R07618, EC 1.8.1.4). Catalysed by dihydrolipoyl dehydrogenase: lpdA (PDM28_09370), lpdA (PDM28_12140), lpdA (PDM28_16485).
Step 5: From the product of step 3: 3-Methylbutanoyl-CoA <=> 3-Methylcrotonyl-CoA. Reaction R04095.
Step 6: 3-Methylcrotonyl-CoA <=> 3-Methylglutaconyl-CoA. Reaction R04138.
Step 7: 3-Methylglutaconyl-CoA <=> (S)-3-Hydroxy-3-methylglutaryl-CoA. (S)-3-Hydroxy-3-methylglutaryl-CoA <=> 3-Methylglutaconyl-CoA + H2O (R02085, EC 4.2.1.18). Catalysed by methylglutaconyl-CoA hydratase: PDM28_08420.
Step 8: (S)-3-Hydroxy-3-methylglutaryl-CoA <=> Acetoacetate. (S)-3-Hydroxy-3-methylglutaryl-CoA <=> Acetyl-CoA + Acetoacetate (R01360, EC 4.1.3.4). Catalysed by hydroxymethylglutaryl-CoA lyase: PDM28_08415.

[Reaction sequence 13 (genes listed for only part of it)]
Step 1: D-Fructose 6-phosphate <=> D-Glucosamine 6-phosphate. Reaction R00768.
Step 2: D-Glucosamine 6-phosphate <=> alpha-D-Glucosamine 1-phosphate. alpha-D-Glucosamine 1-phosphate <=> D-Glucosamine 6-phosphate (R02060, EC 5.4.2.10). Catalysed by phosphoglucosamine mutase: glmM (PDM28_13205).
Step 3: alpha-D-Glucosamine 1-phosphate <=> N-Acetyl-alpha-D-glucosamine 1-phosphate. Acetyl-CoA + alpha-D-Glucosamine 1-phosphate <=> CoA + N-Acetyl-alpha-D-glucosamine 1-phosphate (R05332, EC 2.3.1.157). Catalysed by bifunctional UDP-N-acetylglucosamine pyrophosphorylase / glucosamine-1-phosphate N-acetyltransferase: glmU (PDM28_16430).
Step 4: N-Acetyl-alpha-D-glucosamine 1-phosphate <=> UDP-N-acetyl-alpha-D-glucosamine. UTP + N-Acetyl-alpha-D-glucosamine 1-phosphate <=> Diphosphate + UDP-N-acetyl-alpha-D-glucosamine (R00416, EC 2.7.7.23). Catalysed by bifunctional UDP-N-acetylglucosamine pyrophosphorylase / glucosamine-1-phosphate N-acetyltransferase: glmU.
Step 5: UDP-N-acetyl-alpha-D-glucosamine <=> UDP-N-acetyl-3-(1-carboxyvinyl)-D-glucosamine. Phosphoenolpyruvate + UDP-N-acetyl-alpha-D-glucosamine <=> UDP-N-acetyl-3-(1-carboxyvinyl)-D-glucosamine + Orthophosphate (R00660, EC 2.5.1.7). Catalysed by UDP-N-acetylglucosamine 1-carboxyvinyltransferase: murA (PDM28_05150).
Step 6: UDP-N-acetyl-3-(1-carboxyvinyl)-D-glucosamine <=> UDP-N-acetylmuramate. UDP-N-acetylmuramate + NAD+ <=> UDP-N-acetyl-3-(1-carboxyvinyl)-D-glucosamine + NADH + H+ (R03191, EC 1.3.1.98). Catalysed by UDP-N-acetylmuramate dehydrogenase: murB (PDM28_08150). Alternatively: UDP-N-acetylmuramate + NADP+ <=> UDP-N-acetyl-3-(1-carboxyvinyl)-D-glucosamine + NADPH + H+ (R03192, EC 1.3.1.98). Catalysed by UDP-N-acetylmuramate dehydrogenase: murB.

[Reaction sequence 14 (genes listed for only part of it)]
Step 1: GTP <=> 2,5-Diamino-6-(5-phospho-D-ribosylamino)pyrimidin-4(3H)-one. GTP + 4 H2O <=> Formate + 2,5-Diamino-6-(5-phospho-D-ribosylamino)pyrimidin-4(3H)-one + 2 Orthophosphate (R00425, EC 3.5.4.25). Catalysed by GTP cyclohydrolase II: ribA (PDM28_16830); 3,4-dihydroxy 2-butanone 4-phosphate synthase / GTP cyclohydrolase II: ribB (PDM28_03265).
Step 2: 2,5-Diamino-6-(5-phospho-D-ribosylamino)pyrimidin-4(3H)-one <=> 5-Amino-6-(5'-phosphoribosylamino)uracil. 2,5-Diamino-6-(5-phospho-D-ribosylamino)pyrimidin-4(3H)-one + H2O <=> 5-Amino-6-(5'-phosphoribosylamino)uracil + Ammonia (R03459, EC 3.5.4.26). Catalysed by diaminohydroxyphosphoribosylaminopyrimidine deaminase / 5-amino-6-(5-phosphoribosylamino)uracil reductase: ribD (PDM28_03240).
Step 3: 5-Amino-6-(5'-phosphoribosylamino)uracil <=> 5-Amino-6-(5'-phospho-D-ribitylamino)uracil. 5-Amino-6-(5'-phospho-D-ribitylamino)uracil + NADP+ <=> 5-Amino-6-(5'-phosphoribosylamino)uracil + NADPH + H+ (R03458, EC 1.1.1.193). Catalysed by diaminohydroxyphosphoribosylaminopyrimidine deaminase / 5-amino-6-(5-phosphoribosylamino)uracil reductase: ribD.
Step 4: 5-Amino-6-(5'-phospho-D-ribitylamino)uracil <=> 5-Amino-6-(1-D-ribitylamino)uracil. Reaction R07280.
Step 5: New starting compound: D-Ribulose 5-phosphate <=> L-3,4-Dihydroxybutan-2-one 4-phosphate. D-Ribulose 5-phosphate <=> L-3,4-Dihydroxybutan-2-one 4-phosphate + Formate (R07281, EC 4.1.99.12). Catalysed by 3,4-dihydroxy 2-butanone 4-phosphate synthase / GTP cyclohydrolase II: ribB.
Step 6: 5-Amino-6-(1-D-ribitylamino)uracil + L-3,4-Dihydroxybutan-2-one 4-phosphate <=> 6,7-Dimethyl-8-(D-ribityl)lumazine. 5-Amino-6-(1-D-ribitylamino)uracil + L-3,4-Dihydroxybutan-2-one 4-phosphate <=> 6,7-Dimethyl-8-(D-ribityl)lumazine + 2 H2O + Orthophosphate (R04457, EC 2.5.1.78). Catalysed by 6,7-dimethyl-8-ribityllumazine synthase: ribH (PDM28_03270).
Step 7: 6,7-Dimethyl-8-(D-ribityl)lumazine <=> Riboflavin. Reaction R00066.
Step 8: Riboflavin <=> FMN. Reaction R00549.
Step 9: FMN <=> FAD. Reaction R00161.

[Reaction sequence 15 (genes listed for only part of it)]
Step 1: Acetyl-CoA + Oxaloacetate <=> Citrate. Citrate + CoA <=> Acetyl-CoA + H2O + Oxaloacetate (R00351, EC 2.3.3.1, 2.3.3.5). Catalysed by citrate synthase: PDM28_15250; 2-methylcitrate synthase: prpC.
Step 2: Citrate <=> cis-Aconitate. Citrate <=> cis-Aconitate + H2O (R01325, EC 4.2.1.3). Catalysed by aconitate hydratase 2 / 2-methylisocitrate dehydratase: acnB; aconitate hydratase A / 2-methylisocitrate dehydratase: acnA.
Step 3: cis-Aconitate <=> Isocitrate. Isocitrate <=> cis-Aconitate + H2O (R01900, EC 4.2.1.3). Catalysed by aconitate hydratase 2 / 2-methylisocitrate dehydratase: acnB; aconitate hydratase A / 2-methylisocitrate dehydratase: acnA.
Step 4: Isocitrate <=> Glyoxylate. Isocitrate <=> Succinate + Glyoxylate (R00479, EC 4.1.3.1). Catalysed by isocitrate/methylisocitrate lyase: aceA.
Step 5: Acetyl-CoA + Glyoxylate <=> (S)-Malate. (S)-Malate + CoA <=> Acetyl-CoA + H2O + Glyoxylate (R00472, EC 2.3.3.9). Catalysed by malate synthase: aceB (PDM28_01315).
Step 6: (S)-Malate <=> Oxaloacetate. Reaction R00342.

[Reaction sequence 16]
Step 1: beta-D-Glucose 6-phosphate <=> D-Glucono-1,5-lactone 6-phosphate. beta-D-Glucose 6-phosphate + NADP+ <=> D-Glucono-1,5-lactone 6-phosphate + NADPH + H+ (R02736, EC 1.1.1.363, 1.1.1.49). Catalysed by glucose-6-phosphate 1-dehydrogenase: zwf (PDM28_07505). Alternatively: beta-D-Glucose 6-phosphate + NAD+ <=> D-Glucono-1,5-lactone 6-phosphate + NADH + H+ (R10907, EC 1.1.1.363). Catalysed by glucose-6-phosphate 1-dehydrogenase: zwf.
Step 2: D-Glucono-1,5-lactone 6-phosphate <=> 6-Phospho-D-gluconate. D-Glucono-1,5-lactone 6-phosphate + H2O <=> 6-Phospho-D-gluconate (R02035, EC 3.1.1.31). Catalysed by 6-phosphogluconolactonase: pgl (PDM28_07495).
Step 3: 6-Phospho-D-gluconate <=> D-Ribulose 5-phosphate. 6-Phospho-D-gluconate + NADP+ <=> D-Ribulose 5-phosphate + CO2 + NADPH + H+ (R01528, EC 1.1.1.44). Catalysed by 6-phosphogluconate dehydrogenase: gnd (PDM28_16125). Alternatively: 6-Phospho-D-gluconate + NAD+ <=> D-Ribulose 5-phosphate + CO2 + NADH + H+ (R10221, EC 1.1.1.343). Catalysed by 6-phosphogluconate dehydrogenase: gnd.

[Reaction sequence 17]
Step 1: L-Valine <=> 3-Methyl-2-oxobutanoic acid. Reaction R01214 (PDM28_03795), as in step 5 of reaction sequence 4.
Step 2: 3-Methyl-2-oxobutanoic acid <=> 2-Dehydropantoate. 5,10-Methylenetetrahydrofolate + 3-Methyl-2-oxobutanoic acid + H2O <=> Tetrahydrofolate + 2-Dehydropantoate (R01226, EC 2.1.2.11). Catalysed by 3-methyl-2-oxobutanoate hydroxymethyltransferase: panB (PDM28_07440).
Step 3: 2-Dehydropantoate <=> (R)-Pantoate. (R)-Pantoate + NADP+ <=> 2-Dehydropantoate + NADPH + H+ (R02472, EC 1.1.1.169). Catalysed by 2-dehydropantoate 2-reductase: panE (PDM28_18465).
Step 4: New starting compound: L-Aspartate <=> beta-Alanine. L-Aspartate <=> beta-Alanine + CO2 (R00489, EC 4.1.1.11). Catalysed by aspartate 1-decarboxylase: PDM28_07450.
Step 5: (R)-Pantoate + beta-Alanine <=> Pantothenate. ATP + (R)-Pantoate + beta-Alanine <=> AMP + Diphosphate + Pantothenate (R02473, EC 6.3.2.1). Catalysed by pantoate--beta-alanine ligase: panC (PDM28_07445).

[Reaction sequence 18]
Step 1: Pimeloyl-[acyl-carrier protein] <=> 8-Amino-7-oxononanoate. Pimeloyl-[acyl-carrier protein] + L-Alanine <=> 8-Amino-7-oxononanoate + Acyl-carrier protein + CO2 (R10124, EC 2.3.1.47). Catalysed by 8-amino-7-oxononanoate synthase: bioF (PDM28_18100).
Step 2: New starting compound: Pimeloyl-CoA <=> 8-Amino-7-oxononanoate. Pimeloyl-CoA + L-Alanine <=> 8-Amino-7-oxononanoate + CoA + CO2 (R03210, EC 2.3.1.47). Catalysed by 8-amino-7-oxononanoate synthase: bioF.
Step 3: 8-Amino-7-oxononanoate <=> 7,8-Diaminononanoate. S-Adenosyl-L-methionine + 8-Amino-7-oxononanoate <=> S-Adenosyl-4-methylthio-2-oxobutanoate + 7,8-Diaminononanoate (R03231, EC 2.6.1.62). Catalysed by adenosylmethionine---8-amino-7-oxononanoate aminotransferase: bioA (PDM28_14435).
Step 4: 7,8-Diaminononanoate <=> Dethiobiotin. ATP + 7,8-Diaminononanoate + CO2 <=> ADP + Orthophosphate + Dethiobiotin (R03182, EC 6.3.3.3). Catalysed by dethiobiotin synthetase: bioD (PDM28_02725).
Step 5: Dethiobiotin <=> Biotin. Dethiobiotin + Sulfur donor + 2 S-Adenosyl-L-methionine + 2 e- + 2 H+ <=> Biotin + 2 L-Methionine + 2 5'-Deoxyadenosine (R01078, EC 2.8.1.6). Catalysed by biotin synthase: bioB (PDM28_18095).

[Reaction sequence 19 (genes listed for only part of it)]
Step 1: Chorismate <=> Anthranilate. Chorismate + Ammonia <=> Anthranilate + Pyruvate + H2O (R00985, EC 4.1.3.27). Catalysed by anthranilate synthase component I: trpE (PDM28_17535); anthranilate synthase component II: PDM28_17530. Alternatively: Chorismate + L-Glutamine <=> Anthranilate + Pyruvate + L-Glutamate (R00986, EC 4.1.3.27). Catalysed by anthranilate synthase component I: trpE; anthranilate synthase component II: PDM28_17530.
Step 2: Anthranilate <=> N-(5-Phospho-D-ribosyl)anthranilate. Reaction R01073.
Step 3: N-(5-Phospho-D-ribosyl)anthranilate <=> 1-(2-Carboxyphenylamino)-1-deoxy-D-ribulose 5-phosphate. Reaction R03509.
Step 4: 1-(2-Carboxyphenylamino)-1-deoxy-D-ribulose 5-phosphate <=> Indoleglycerol phosphate. 1-(2-Carboxyphenylamino)-1-deoxy-D-ribulose 5-phosphate <=> Indoleglycerol phosphate + CO2 + H2O (R03508, EC 4.1.1.48). Catalysed by indole-3-glycerol phosphate synthase: trpC (PDM28_17520).
Step 5: Indoleglycerol phosphate <=> L-Tryptophan. L-Serine + Indoleglycerol phosphate <=> L-Tryptophan + D-Glyceraldehyde 3-phosphate + H2O (R02722, EC 4.2.1.20). Catalysed by tryptophan synthase alpha chain: trpA (PDM28_13215).

[Reaction sequence 20 (genes listed for only part of it)]
Step 1: D-Fructose 6-phosphate + D-Glyceraldehyde 3-phosphate <=> D-Erythrose 4-phosphate + D-Xylulose 5-phosphate (R01067, EC 2.2.1.1). Catalysed by transketolase: tkt (PDM28_15150).
Step 2: D-Erythrose 4-phosphate + D-Fructose 6-phosphate <=> Sedoheptulose 7-phosphate + D-Glyceraldehyde 3-phosphate. Reaction R08575.
Step 3: Sedoheptulose 7-phosphate + D-Glyceraldehyde 3-phosphate <=> D-Ribose 5-phosphate + D-Xylulose 5-phosphate (R01641, EC 2.2.1.1). Catalysed by transketolase: tkt.
Step 4: D-Xylulose 5-phosphate <=> D-Ribulose 5-phosphate. D-Ribulose 5-phosphate <=> D-Xylulose 5-phosphate (R01529, EC 5.1.3.1). Catalysed by ribulose-phosphate 3-epimerase: rpe (PDM28_17560).
Step 5: D-Ribulose 5-phosphate <=> D-Ribose 5-phosphate. D-Ribose 5-phosphate <=> D-Ribulose 5-phosphate (R01056, EC 5.3.1.6). Catalysed by ribose 5-phosphate isomerase A: rpiA (PDM28_15365).

[Reaction sequence 21 (genes listed for only part of it)]
Step 1: Pantothenate <=> D-4'-Phosphopantothenate. Reaction R03018.
Step 2: D-4'-Phosphopantothenate <=> (R)-4'-Phosphopantothenoyl-L-cysteine. CTP + D-4'-Phosphopantothenate + L-Cysteine <=> CMP + Diphosphate + (R)-4'-Phosphopantothenoyl-L-cysteine (R04231, EC 6.3.2.5). Catalysed by phosphopantothenoylcysteine decarboxylase / phosphopantothenate---cysteine ligase: coaBC (PDM28_01875).
Step 3: (R)-4'-Phosphopantothenoyl-L-cysteine <=> Pantetheine 4'-phosphate. (R)-4'-Phosphopantothenoyl-L-cysteine <=> Pantetheine 4'-phosphate + CO2 (R03269, EC 4.1.1.36). Catalysed by phosphopantothenoylcysteine decarboxylase / phosphopantothenate---cysteine ligase: coaBC.
Step 4: Pantetheine 4'-phosphate <=> Dephospho-CoA. ATP + Pantetheine 4'-phosphate <=> Diphosphate + Dephospho-CoA (R03035, EC 2.7.7.3). Catalysed by pantetheine-phosphate adenylyltransferase: coaD (PDM28_07595).
Step 5: Dephospho-CoA <=> CoA. ATP + Dephospho-CoA <=> ADP + CoA (R00130, EC 2.7.1.24). Catalysed by dephospho-CoA kinase: coaE (PDM28_14945).

[Reaction sequence 22]
Step 1: Glycine + Lipoylprotein <=> [Protein]-S8-aminomethyldihydrolipoyllysine + CO2 (R03425, EC 1.4.4.2). Catalysed by glycine cleavage system P protein (glycine dehydrogenase): gcvP (PDM28_14045).
Step 2: [Protein]-S8-aminomethyldihydrolipoyllysine + Tetrahydrofolate <=> Dihydrolipoylprotein + 5,10-Methylenetetrahydrofolate + Ammonia (R04125, EC 2.1.2.10). Catalysed by glycine cleavage system T protein (aminomethyltransferase): gcvT (PDM28_14400).
Step 3: Dihydrolipoylprotein <=> Lipoylprotein. Dihydrolipoylprotein + NAD+ <=> Lipoylprotein + NADH + H+ (R03815, EC 1.8.1.4). Catalysed by dihydrolipoyl dehydrogenase: lpdA.
Step 4: From the substrate of step 2: Glycine + Tetrahydrofolate <=> Ammonia + 5,10-Methylenetetrahydrofolate. Glycine + Tetrahydrofolate + NAD+ <=> 5,10-Methylenetetrahydrofolate + Ammonia + CO2 + NADH + H+ (R01221, EC 1.4.1.27). Catalysed by glycine cleavage system P protein (glycine dehydrogenase): gcvP; dihydrolipoyl dehydrogenase: lpdA; glycine cleavage system T protein (aminomethyltransferase): gcvT; glycine cleavage system H protein: gcvH (PDM28_14395).

[Reaction sequence 23]
Step 1: D-Glucose 1-phosphate <=> dTDP-glucose. dTTP + D-Glucose 1-phosphate <=> Diphosphate + dTDP-glucose (R02328, EC 2.7.7.24). Catalysed by glucose-1-phosphate thymidylyltransferase: rfbA (PDM28_02925).
Step 2: dTDP-glucose <=> dTDP-4-oxo-6-deoxy-D-glucose. dTDP-glucose <=> dTDP-4-oxo-6-deoxy-D-glucose + H2O (R06513, EC 4.2.1.46). Catalysed by dTDP-glucose 4,6-dehydratase: rfbB (PDM28_02920).
Step 3: dTDP-4-oxo-6-deoxy-D-glucose <=> dTDP-4-dehydro-beta-L-rhamnose (R06514, EC 5.1.3.13). Catalysed by dTDP-4-dehydrorhamnose 3,5-epimerase: rfbC (PDM28_02930).
Step 4: dTDP-4-dehydro-beta-L-rhamnose <=> dTDP-L-rhamnose. dTDP-L-rhamnose + NADP+ <=> dTDP-4-dehydro-beta-L-rhamnose + NADPH + H+ (R02777, EC 1.1.1.133). Catalysed by dTDP-4-dehydrorhamnose reductase: rfbD (PDM28_02935).

[Reaction sequence 24]
Step 1: Octanoyl-[acp] <=> [Lipoyl-carrier protein E2]-N6-octanoyl-L-lysine. Octanoyl-[acp] + Lipoyl-carrier protein E2 <=> [Lipoyl-carrier protein E2]-N6-octanoyl-L-lysine + Acyl-carrier protein (R12427, EC 2.3.1.181). Catalysed by lipoyl(octanoyl) transferase: lipB (PDM28_16150).
Step 2: [Lipoyl-carrier protein E2]-N6-octanoyl-L-lysine <=> Enzyme N6-(dihydrolipoyl)lysine. [Lipoyl-carrier protein E2]-N6-octanoyl-L-lysine + [Fe-S] cluster scaffold protein carrying a [4Fe-4S]2+ cluster + 2 S-Adenosyl-L-methionine + 2 Reduced [2Fe-2S] ferredoxin + 8 H+ <=> Enzyme N6-(dihydrolipoyl)lysine + [Fe-S] cluster scaffold protein + 2 Hydrogen sulfide + 4 Fe2+ + 2 L-Methionine + 2 5'-Deoxyadenosine + 2 Oxidized [2Fe-2S] ferredoxin (R12423, EC 2.8.1.8). Catalysed by lipoyl synthase: lipA (PDM28_16145).
Step 3: From the substrate of step 1: Octanoyl-[acp] <=> [Glycine cleavage system H]-N6-octanoyl-L-lysine. Octanoyl-[acp] + Glycine cleavage system H <=> [Glycine cleavage system H]-N6-octanoyl-L-lysine + Acyl-carrier protein (R12428, EC 2.3.1.181). Catalysed by lipoyl(octanoyl) transferase: lipB.
Step 4: [Glycine cleavage system H]-N6-octanoyl-L-lysine <=> Dihydrolipoylprotein. [Glycine cleavage system H]-N6-octanoyl-L-lysine + [Fe-S] cluster scaffold protein carrying a [4Fe-4S]2+ cluster + 2 S-Adenosyl-L-methionine + 2 Reduced [2Fe-2S] ferredoxin + 8 H+ <=> Dihydrolipoylprotein + [Fe-S] cluster scaffold protein + 2 Hydrogen sulfide + 4 Fe2+ + 2 L-Methionine + 2 5'-Deoxyadenosine + 2 Oxidized [2Fe-2S] ferredoxin (R12424, EC 2.8.1.8). Catalysed by lipoyl synthase: lipA.

[Reaction sequence 25 (genes listed for only part of it)]
Step 1: UDP <=> dUDP. Reaction R02018.
Step 2: dUDP <=> dUTP. ATP + dUDP <=> ADP + dUTP (R02331, EC 2.7.4.6). Catalysed by nucleoside-diphosphate kinase: ndk (PDM28_08065).
Step 3: dUTP <=> dUMP. dUTP + H2O <=> dUMP + Diphosphate (R02100, EC 3.6.1.23). Catalysed by dUTP diphosphatase: dut (PDM28_01880).
Step 4: dUMP <=> dTMP. Reaction R02101 or R06613.
Step 5: dTMP <=> dTDP. ATP + dTMP <=> ADP + dTDP (R02094, EC 2.7.4.9). Catalysed by dTMP kinase: tmk (PDM28_04870).
Step 6: dTDP <=> dTTP. ATP + dTDP <=> ADP + dTTP (R02093, EC 2.7.4.6). Catalysed by nucleoside-diphosphate kinase: ndk.

[Reaction sequence 26 (genes listed for only part of it)]
Step 1: IMP <=> N6-(1,2-Dicarboxyethyl)-AMP. GTP + IMP + L-Aspartate <=> GDP + Orthophosphate + N6-(1,2-Dicarboxyethyl)-AMP (R01135, EC 6.3.4.4). Catalysed by adenylosuccinate synthase: PDM28_14110.
Step 2: N6-(1,2-Dicarboxyethyl)-AMP <=> AMP. N6-(1,2-Dicarboxyethyl)-AMP <=> Fumarate + AMP (R01083, EC 4.3.2.2). Catalysed by adenylosuccinate lyase: purB.
Step 3: AMP => ADP. Reaction R00127 or R00333.
Step 4: ADP <=> ATP. ATP + NDP <=> ADP + Nucleoside triphosphate (R00331, EC 2.7.4.6). Catalysed by nucleoside-diphosphate kinase: ndk.

[Reaction sequence 27 (genes listed for only part of it)]
Step 1: L-Histidine <=> Urocanate. L-Histidine <=> Urocanate + Ammonia (R01168, EC 4.3.1.3). Catalysed by histidine ammonia-lyase: hutH (PDM28_11715), PDM28_18615.
Step 2: Urocanate <=> 4-Imidazolone-5-propanoate. Reaction R02914.
Step 3: 4-Imidazolone-5-propanoate <=> N-Formimino-L-glutamate. 4-Imidazolone-5-propanoate + H2O <=> N-Formimino-L-glutamate (R02288, EC 3.5.2.7). Catalysed by imidazolonepropionase: hutI (PDM28_11710).
Step 4: N-Formimino-L-glutamate <=> N-Formyl-L-glutamate. Reaction R02286.
Step 5: N-Formyl-L-glutamate <=> L-Glutamate. N-Formyl-L-glutamate + H2O <=> Formate + L-Glutamate (R00525, EC 3.5.1.68). Catalysed by N-formylglutamate deformylase: hutG (PDM28_11720).

[Reaction sequence 28]
Step 1: alpha-D-Glucose <=> alpha-D-Glucose 6-phosphate. Reaction R01786 (glk), as in step 1 of reaction sequence 7.
Step 2: alpha-D-Glucose 6-phosphate <=> D-Glucose 1-phosphate. D-Glucose 1-phosphate <=> alpha-D-Glucose 6-phosphate (R00959, EC 5.4.2.2). Catalysed by phosphomannomutase / phosphoglucomutase: PDM28_01885.
Step 3: D-Glucose 1-phosphate <=> UDP-glucose. UTP + D-Glucose 1-phosphate <=> Diphosphate + UDP-glucose (R00289, EC 2.7.7.9). Catalysed by UTP--glucose-1-phosphate uridylyltransferase: galU (PDM28_08045).

[Reaction sequence 29]
Step 1: Choline <=> Betaine aldehyde. Choline + Acceptor <=> Betaine aldehyde + Reduced acceptor (R01025, EC 1.1.99.1). Catalysed by choline dehydrogenase: betA (PDM28_15955).
Step 2: Betaine aldehyde <=> Betaine. Betaine aldehyde + NAD+ + H2O <=> Betaine + NADH + 2 H+ (R02565, EC 1.2.1.8). Catalysed by betaine-aldehyde dehydrogenase: betB (PDM28_15950). Alternatively: Betaine aldehyde + NADP+ + H2O <=> Betaine + NADPH + 2 H+ (R02566, EC 1.2.1.8). Catalysed by betaine-aldehyde dehydrogenase: betB.

[Reaction sequence 30 (genes listed for only part of it)]
Step 1: 3-Methyl-2-oxobutanoic acid + Acetyl-CoA <=> alpha-Isopropylmalate. Reaction R01213.
Step 2: alpha-Isopropylmalate => (2R,3S)-3-Isopropylmalate. alpha-Isopropylmalate <=> 2-Isopropylmaleate + H2O (R03968, EC 4.2.1.33). Catalysed by 3-isopropylmalate/(R)-2-methylmalate dehydratase large subunit: leuC (PDM28_15600); 3-isopropylmalate/(R)-2-methylmalate dehydratase small subunit: leuD (PDM28_15605). Then: (2R,3S)-3-Isopropylmalate <=> 2-Isopropylmaleate + H2O (R04001, EC 4.2.1.33). Catalysed by 3-isopropylmalate/(R)-2-methylmalate dehydratase large subunit: leuC; 3-isopropylmalate/(R)-2-methylmalate dehydratase small subunit: leuD.
Step 3: (2R,3S)-3-Isopropylmalate <=> 4-Methyl-2-oxopentanoate. (2R,3S)-3-Isopropylmalate + NAD+ <=> (2S)-2-Isopropyl-3-oxosuccinate + NADH + H+ (R04426, EC 1.1.1.85). Catalysed by 3-isopropylmalate dehydrogenase: leuB (PDM28_15610). Then: 4-Methyl-2-oxopentanoate + CO2 <=> (2S)-2-Isopropyl-3-oxosuccinate (R01652). Non-enzymatic.

[Reaction sequence 31 (genes listed for only part of it)]
Step 1: Chorismate <=> Prephenate (R01715, EC 5.4.99.5). Catalysed by chorismate mutase / prephenate dehydratase: pheA (PDM28_11670).
Step 2: Prephenate <=> Phenylpyruvate. Prephenate <=> Phenylpyruvate + H2O + CO2 (R01373, EC 4.2.1.51). Catalysed by chorismate mutase / prephenate dehydratase: pheA.
Step 3: Phenylpyruvate <=> L-Phenylalanine. Reaction R00694.

[Reaction sequence 32 (genes listed for only part of it)]
Step 1: D-Ribulose 5-phosphate <=> D-Arabinose 5-phosphate. Reaction R01530.
Step 2: D-Arabinose 5-phosphate <=> 3-Deoxy-D-manno-octulosonate 8-phosphate. 3-Deoxy-D-manno-octulosonate 8-phosphate + Orthophosphate <=> Phosphoenolpyruvate + D-Arabinose 5-phosphate + H2O (R03254, EC 2.5.1.55). Catalysed by 2-dehydro-3-deoxyphosphooctonate aldolase (KDO 8-P synthase): kdsA (PDM28_08180).
Step 3: 3-Deoxy-D-manno-octulosonate 8-phosphate <=> 3-Deoxy-D-manno-octulosonate. Reaction R03350.
Step 4: 3-Deoxy-D-manno-octulosonate <=> CMP-3-deoxy-D-manno-octulosonate. CTP + 3-Deoxy-D-manno-octulosonate <=> Diphosphate + CMP-3-deoxy-D-manno-octulosonate (R03351, EC 2.7.7.38). Catalysed by 3-deoxy-manno-octulosonate cytidylyltransferase (CMP-KDO synthetase): kdsB (PDM28_07045).

[Reaction sequence 33 (genes listed for only part of it)]
Step 1: L-Glutamate <=> L-Glutamyl 5-phosphate. ATP + L-Glutamate <=> ADP + L-Glutamyl 5-phosphate (R00239, EC 2.7.2.11). Catalysed by glutamate 5-kinase: proB (PDM28_12580).
Step 2: L-Glutamyl 5-phosphate <=> L-Glutamate 5-semialdehyde. Reaction R03313.
Step 3: L-Glutamate 5-semialdehyde <=> (S)-1-Pyrroline-5-carboxylate. L-Glutamate 5-semialdehyde <=> (S)-1-Pyrroline-5-carboxylate + H2O (R03314). Non-enzymatic.
Step 4: (S)-1-Pyrroline-5-carboxylate <=> L-Proline. L-Proline + NADP+ <=> (S)-1-Pyrroline-5-carboxylate + NADPH + H+ (R01251, EC 1.5.1.2). Catalysed by pyrroline-5-carboxylate reductase: proC (PDM28_04995).

[Reaction sequence 34]
Step 1: L-Proline <=> (S)-1-Pyrroline-5-carboxylate. L-Proline + Quinone <=> (S)-1-Pyrroline-5-carboxylate + Hydroquinone (R01253, EC 1.5.5.2). Catalysed by RHH-type transcriptional regulator, proline utilization regulon repressor / proline dehydrogenase / delta 1-pyrroline-5-carboxylate dehydrogenase: putA (PDM28_02030).
Step 2: (S)-1-Pyrroline-5-carboxylate <=> L-Glutamate 5-semialdehyde. L-Glutamate 5-semialdehyde <=> (S)-1-Pyrroline-5-carboxylate + H2O (R03314). Non-enzymatic.
Step 3: L-Glutamate 5-semialdehyde <=> L-Glutamate. L-Glutamate 5-semialdehyde + NADP+ + H2O <=> L-Glutamate + NADPH + H+ (R13148, EC 1.2.1.88). Catalysed by RHH-type transcriptional regulator, proline utilization regulon repressor / proline dehydrogenase / delta 1-pyrroline-5-carboxylate dehydrogenase: putA.

[Reaction sequence 35 (genes listed for only part of it)]
Step 1: 1,6-Anhydro-N-acetyl-beta-muramate <=> N-Acetylmuramic acid 6-phosphate. Reaction R12755.
Step 2: N-Acetylmuramic acid 6-phosphate <=> N-Acetylmuramate. N-Acetylmuramic acid 6-phosphate + H2O <=> N-Acetylmuramate + Orthophosphate (R11785, EC 3.1.3.105). Catalysed by N-acetyl-D-muramate 6-phosphate phosphatase: PDM28_12665.
Step 3: N-Acetylmuramate <=> N-Acetylmuramic acid alpha-1-phosphate. N-Acetylmuramate + ATP <=> N-Acetylmuramic acid alpha-1-phosphate + ADP (R11024, EC 2.7.1.221). Catalysed by N-acetylmuramate 1-kinase: PDM28_05200.
Step 4: N-Acetylmuramic acid alpha-1-phosphate <=> UDP-N-acetylmuramate. Reaction R11025.

[Reaction sequence 36]
Step 1: GTP <=> Formamidopyrimidine nucleoside triphosphate. Reaction R00428 (folE), as in step 1 of reaction sequence 8.
Step 2: Formamidopyrimidine nucleoside triphosphate <=> 2,5-Diaminopyrimidine nucleoside triphosphate. Reaction R05046 (folE), as in step 2 of reaction sequence 8.
Step 3: 2,5-Diaminopyrimidine nucleoside triphosphate <=> 2,5-Diamino-6-(5'-triphosphoryl-3',4'-trihydroxy-2'-oxopentyl)-amino-4-oxopyrimidine. Reaction R05048 (folE), as in step 3 of reaction sequence 8.
Step 4: 2,5-Diamino-6-(5'-triphosphoryl-3',4'-trihydroxy-2'-oxopentyl)-amino-4-oxopyrimidine <=> 7,8-Dihydroneopterin 3'-triphosphate. Reaction R04639 (folE), as in step 4 of reaction sequence 8.

This pathway is Metabolic pathways - Stenotrophomonas aracearum.
KEGG pathway sarc01100
